One subsystem of 263.91 (emmamglass/Bacterial_Pathogens_GENRE_Database), a genome-scale metabolic model of Francisella tularensis: 25 reactions and 35 genes.
The model file names no subsystems; reactions are grouped by the subsystem or pathway that their identifiers have in BiGG, VMH, KEGG or MetaCyc, so a group may be only a fragment of its pathway.
Identifiers like ftl:FTL_1616 are KEGG genes, often of other species, which seem to stand in for this genome's matching genes.

1. ATP:oxaloacetate carboxy-lyase (transphosphorylating), EC 4.1.1.49
   Oxaloacetate + ATP <-> Phosphoenolpyruvate + ADP + CO2  (cytosol)
   Genes: ftl:FTL_1616

2. 14-3-2-protein, EC 4.2.1.11
   2-Phospho-D-glycerate <-> H2O + Phosphoenolpyruvate  (cytosol)
   Genes: fto:X557_07865

3. ATP:pyruvate 2-O-phosphotransferase, EC 2.7.1.40
   ADP + Phosphoenolpyruvate + H+ <-> ATP + Pyruvate  (cytosol)
   Genes: fto:X557_05950

4. pyruvate dehydrogenase E1 component alpha subunit, EC 1.2.4.1, 2.2.1.6, 4.1.1.1
   Pyruvate + TPP + H+ -> CO2 + 2-Hydroxyethyl-ThPP  (cytosol)
   Genes: fto:X557_04795 or ftz:CH68_982 or fto:X557_01665 or ftn:FTN_1042

5. 2-(alpha-Hydroxyethyl)thiamine diphosphate:lipoamide, EC 1.2.4.1
   Lipoamide + 2-Hydroxyethyl-ThPP <-> TPP + S-Acetyldihydrolipoamide  (cytosol)
   Genes: fto:X557_01665

6. DIHYDLIPACETRANS-RXN, EC 2.3.1.12
   Dihydrolipoamide + Acetyl-CoA <-> S-Acetyldihydrolipoamide + CoA  (cytosol)
   Genes: ftl:FTL_0310

7. Aldose 1-epimerase, EC 5.1.3.3
   D-Glucose <-> beta-D-Glucose  (cytosol)
   Genes: als:DJ013_03740 or ftn:FTN_1127 or ftz:CH68_873

8. Glucokinase, EC 2.7.1.1, 2.7.1.2
   ATP + beta-D-Glucose <-> beta-D-Glucose 6-phosphate + ADP + H+  (cytosol)
   Genes: fto:X557_02145 or myl:C3E77_01360 or fto:X557_06630 or fto:X557_07880

9. Glucose-6-Phosphate Isomerase, EC 5.1.3.15, 5.3.1.9
   D-glucose-6-phosphate <-> beta-D-Glucose 6-phosphate  (cytosol)
   Genes: fto:X557_07620

10. Glucose-6-Phosphate Isomerase, EC 5.3.1.9
   beta-D-Glucose 6-phosphate <-> D-fructose-6-phosphate  (cytosol)
   Genes: fto:X557_07620

11. Phosphoglucomutase, EC 5.4.2.2, 5.4.2.5
   Glucose-1-phosphate <-> D-glucose-6-phosphate  (cytosol)
   Genes: scou:SCORR_v1c07590 or fto:X557_02605

12. ALCOHOL-DEHYDROG-RXN, EC 1.1.1.1, 1.1.1.71
   Ethanol + NAD <-> Acetaldehyde + NADH + H+  (cytosol)
   Genes: ftm:FTM_0472 or ftq:RO31_1018

13. Aldehyde Dehydrogenase, Putative (Aldh), EC 1.2.1.3, 1.2.1.5
   H2O + NAD + Acetaldehyde <-> NADH + Acetate + 2 H+  (cytosol)
   Genes: ftd:AS84_1566 or sld:T261_0279

14. Acetyl-Coa Synthetase, EC 6.2.1.1
   ATP + CoA + Acetate -> Acetyl-CoA + PPi + AMP + H+  (cytosol)
   Genes: ftn:FTN_0730 or fta:FTA_1434

15. D-fructose 1,6-diphosphatase, EC 3.1.3.11
   1,6-di-O-phosphonato-beta-D-fructofuranose + H2O <-> Phosphate + 6-O-phosphonato-beta-D-fructofuranose  (cytosol)
   Genes: ftl:FTL_1701

16. RXN-6182, EC 5.3.1.9
   6-O-phosphonato-alpha-D-glucopyranose <-> 6-O-phosphonato-beta-D-fructofuranose  (cytosol)
   Genes: fto:X557_07620

17. Enzyme N6-(Dihydrolipoyl)Lysine:Nad+ Oxidoreductase; Dihydrolipoyl Dehydrogenase, EC 1.8.1.4
   NAD + Dihydrolipoamide-E <-> NADH + H+ + Enzyme N6-(lipoyl)lysine  (cytosol)
   Genes: ftl:FTL_0311 or stj:SALIVA_0696 or ftw:FTW_0810

18. Alpha-D-Glucose-1-Phosphate Phosphohydrolase, EC 3.1.3.10
   H2O + Glucose-1-phosphate -> Phosphate + ALPHA-D-GLUCOSE  (cytosol)
   Genes: evi:Echvi_2640

19. ATP:alpha-D-glucose 6-phosphotransferase, EC 2.7.1.1, 2.7.1.2
   ALPHA-D-GLUCOSE + ATP <-> 6-O-phosphonato-alpha-D-glucopyranose + ADP + H+  (cytosol)
   Genes: fto:X557_02145 or myl:C3E77_01360 or fto:X557_06630 or fto:X557_07880

20. 1,6-Diphosphofructose aldolase, EC 4.1.2.13
   1,6-di-O-phosphonato-beta-D-fructofuranose <-> Glycerone-phosphate + Glyceraldehyde3-phosphate  (cytosol)
   Genes: ftl:FTL_1149

21. Triosephosphate Isomerase, EC 5.3.1.1
   Glyceraldehyde3-phosphate <-> Glycerone-phosphate  (cytosol)
   Genes: ftu:FTT_0080

22. 3-phosphoglyceraldehyde dehydrogenase, EC 1.2.1.12, 1.2.1.59
   Glyceraldehyde3-phosphate + NAD + Phosphate <-> 1,3-Bisphospho-D-glycerate + NADH + H+  (cytosol)
   Genes: fto:X557_05940

23. 3-PGK, EC 2.7.2.3
   ATP + 3-Phosphoglycerate <-> ADP + 1,3-Bisphospho-D-glycerate  (cytosol)
   Genes: fto:X557_05945

24. 2-Phospho-D-glycerate 2,3-phosphomutase, EC 5.4.2.1, 5.4.2.11, 5.4.2.12
   3-Phosphoglycerate <-> 2-Phospho-D-glycerate  (cytosol)
   Genes: ftl:FTL_1490

25. Ethanol:Cytochrome C Oxidoreductase, EC 1.1.2.8
   Pyrroloquinoline-quinone + Ethanol -> Acetaldehyde + PQQH2  (cytosol)
   Genes: mars:A8C75_12620

Subsystem: Glycolysis / Gluconeogenesis